Pentose and glucuronate interconversions in Staphylococcus aureus M1223
Subsystem of AGORA2 Staphylococcus aureus M1223, a genome-scale metabolic model of Staphylococcus aureus M1223, version 2.01. It holds 3 reactions and 3 genes.

1. L-arabinitol:NADP oxidoreductase (ABTOXy), EC 1.1.1.21
   L-arabinitol + NADP+ <=> L-arabinose + H+ + NADPH  (cytosol)
   Genes: WWA_RS16055 or WWA_RS10435

2. L-ribulose-5-phosphate 3-epimerase (RB5PE), EC 5.1.3.22, 5.-.-.-
   L-Ribulose 5-phosphate <=> L-Xylulose 5-phosphate  (cytosol)
   Genes: 1169268.3.1758_38.peg

3. UDPglucoseNAD+ oxidoreductase (UDPGDr), EC 1.1.1.22
   H2O + 2 NAD+ + UDPglucose <=> 3 H+ + 2 NADH + UDP-D-glucuronate  (cytosol)

Genes: WWA_RS16055, WWA_RS10435, 1169268.3.1758_38.peg